KBase model GCF_000800395.1: Reactions with no subsystem (part 1 of 2)
Organism: Deinococcus radiopugnans
206 reactions and 178 genes.

reaction | equation | compartment | EC | gene rule | PMID
FACOAL160(ISO) | ATP + CoA + fa6 => PPi + AMP + fa6coa | cytosol | 6.2.1.3 | QR90_RS07615 and QR90_RS06150 and QR90_RS08870 and QR90_RS06975 and QR90_RS06985 | -
isohexadecanoyl-1-acylglycerol-3-phosphate O-acyltransferase | fa6coa + 1-isohexadecanoyl-sn-glycerol 3-phosphate => CoA + H+ + 1,2-diisohexadecanoyl-sn-glycerol 3-phosphate | cytosol | 2.3.1.51 | QR90_RS06970 and QR90_RS02400 | -
isohexadecanoyl-phosphatidate cytidylyltransferase | CTP + 1,2-diisohexadecanoyl-sn-glycerol 3-phosphate <=> PPi + H+ + CDP-1,2-diisohexadecanoylglycerol | cytosol | 2.7.7.41 | QR90_RS09185 | -
isohexadecanoyl-Diacylglycerol kinase | ATP + 1,2-Diisohexadecanoyl-sn-glycerol <=> ADP + 1,2-diisohexadecanoyl-sn-glycerol 3-phosphate | cytosol | 2.7.1.107 | QR90_RS15485 | -
isohexadecanoyl-glycerol-3-phosphate O-acyltransferase | Glycerol-3-phosphate + fa6coa => CoA + 1-isohexadecanoyl-sn-glycerol 3-phosphate | cytosol | 2.3.1.15 | QR90_RS05835 and QR90_RS00290 | -
14-methyl-pentadecanoyl-ACP:[acyl-carrier-protein] transferase | CoA + 2 H+ + 14-methyl-pentadecanoyl-ACP <=> fa6coa + ACP | cytosol | 2.3.1.0 | QR90_RS13940 | -
[Acyl-carrier-protein] acetyltransferase | CoA + Myristoyl-ACP <=> Myristoyl-CoA + ACP | cytosol | - | QR90_RS13940 | -
myristoyl-glycerol-3-phosphate O-acyltransferase | Glycerol-3-phosphate + Myristoyl-CoA => CoA + 1-tetradecanoyl-sn-glycerol 3-phosphate | cytosol | 2.3.1.15 | QR90_RS05835 and QR90_RS00290 | -
myristoyl-1-acylglycerol-3-phosphate O-acyltransferase | H+ + Myristoyl-CoA + 1-tetradecanoyl-sn-glycerol 3-phosphate => CoA + 1,2-ditetradecanoyl-sn-glycerol 3-phosphate | cytosol | 2.3.1.51 | QR90_RS06970 and QR90_RS02400 | -
stearyl-ACP:[acyl-carrier-protein] transferase | CoA + H+ + Octodecanoyl-ACP <=> strcoa + ACP | cytosol | 2.3.1.3 | QR90_RS13940 | -
stearoyl-1-acylglycerol-3-phosphate O-acyltransferase | H+ + strcoa + 1-octadecanoyl-sn-glycerol 3-phosphate => CoA + 1,2-dioctadecanoyl-sn-glycerol 3-phosphate | cytosol | 2.3.1.51 | QR90_RS06970 and QR90_RS02400 | -
13-methyl-tetra-decanoyl-ACP:[acyl-carrier-protein] transferase | CoA + 2 H+ + 13-methyl-tetra-decanoyl-ACP <=> fa3coa + ACP | cytosol | 2.3.1.0 | QR90_RS13940 | -
isopentadecanoyl-glycerol-3-phosphate O-acyltransferase | Glycerol-3-phosphate + fa3coa => CoA + 1-isopentadecanoyl-sn-glycerol 3-phosphate | cytosol | 2.3.1.15 | QR90_RS05835 and QR90_RS00290 | -
isopentadecanoyl-1-acylglycerol-3-phosphate O-acyltransferase | fa3coa + 1-isopentadecanoyl-sn-glycerol 3-phosphate => CoA + H+ + 1,2-diisopentadecanoyl-sn-glycerol 3-phosphate | cytosol | 2.3.1.51 | QR90_RS02400 and QR90_RS06970 | -
isopentadecanoyl-Diacylglycerol kinase | ATP + 1,2-Diisopentadecanoyl-sn-glycerol <=> ADP + 1,2-diisopentadecanoyl-sn-glycerol 3-phosphate | cytosol | 2.7.1.107 | QR90_RS15485 | -
isopentadecanoyl-phosphatidate cytidylyltransferase | CTP + 1,2-diisopentadecanoyl-sn-glycerol 3-phosphate <=> PPi + H+ + CDP-1,2-diisopentadecanoylglycerol | cytosol | 2.7.7.41 | QR90_RS09185 | -
2-methylbutanoyl-CoA:[acyl-carrier-protein] transferase | 2-Methylbutyryl-CoA + ACP <=> CoA + H+ + 2-methylbutyryl-ACP | cytosol | 2.3.1.0 | QR90_RS13940 | -
4-methyl-3-oxo-hexanoyl-ACP:malonyl-[acyl-carrier-protein] C-acyltransferase (decarboxylating) | Malonyl-acyl-carrierprotein- + 2-methylbutyryl-ACP => CO2 + ACP + 4-methyl-3-oxo-hexanoyl-ACP | cytosol | 2.3.1.0 | QR90_RS13935 and QR90_RS13965 | -
2-methylpropionyl-CoA:[acyl-carrier-protein] transferase | Isobutyryl-CoA + ACP <=> CoA + H+ + isobutyryl-ACP | cytosol | 2.3.1.0 | QR90_RS13940 | -
2-methylpropionyl-ACP:malonyl-[acyl-carrier-protein] C-acyltransferase (decarboxylating) | Malonyl-acyl-carrierprotein- + isobutyryl-ACP => CO2 + ACP + 4-methyl-3-oxo-pentanoyl-ACP | cytosol | 2.3.1.0 | QR90_RS13935 and QR90_RS13965 | -
14-methyl-hexa-decanoyl-ACP:[acyl-carrier-protein] transferase | CoA + 2 H+ + 14-methyl-hexa-decanoyl-ACP <=> fa12coa + ACP | cytosol | 2.3.1.0 | QR90_RS13940 | -
anteisoheptadecanoyl-1-acylglycerol-3-phosphate O-acyltransferase | fa12coa + 1-anteisoheptadecanoyl-sn-glycerol 3-phosphate => CoA + H+ + 1,2-dianteisoheptadecanoyl-sn-glycerol 3-phosphate | cytosol | 2.3.1.51 | QR90_RS06970 and QR90_RS02400 | -
anteisoheptadecanoyl-Diacylglycerol kinase | ATP + 1,2-Dianteisoheptadecanoyl-sn-glycerol <=> ADP + 1,2-dianteisoheptadecanoyl-sn-glycerol 3-phosphate | cytosol | 2.7.1.107 | QR90_RS15485 | -
anteisoheptadecanoyl-phosphatidate cytidylyltransferase | CTP + 1,2-dianteisoheptadecanoyl-sn-glycerol 3-phosphate <=> PPi + H+ + CDP-1,2-dianteisoheptadecanoylglycerol | cytosol | 2.7.7.41 | QR90_RS09185 | -
anteisoheptadecanoyl-CDPdiacylglycerol:sn-glycerol-3-phosphate 3-phosphatidyltransferase | Glycerol-3-phosphate + CDP-1,2-dianteisoheptadecanoylglycerol => CMP + Dianteisoheptadecanoylphosphatidylglycerophosphate | cytosol | 2.7.8.5 | - | -
anteisoheptadecanoyl-Phosphatidylglycerophosphate phosphohydrolase | H2O + Dianteisoheptadecanoylphosphatidylglycerophosphate => Phosphate + H+ + Dianteisoheptadecanoylphosphatidylglycerol | cytosol | 3.1.3.27 | - | -
anteisoheptadecanoyl-cardiolipin synthase | 2 Dianteisoheptadecanoylphosphatidylglycerol => Glycerol + Anteisoheptadecanoylcardiolipin (B. subtilis) | cytosol | - | - | -
GramNegativeBiomass auto biomass | 35.5403 H2O + 40.1102 ATP + 0.00309647 NAD + 0.00309647 NADP + 0.00309647 CoA + 0.00309647 FAD + 0.00309647 Pyridoxal phosphate + 0.00309647 S-Adenosyl-L-methionine + 0.219088 L-Glutamate + 0.00309647 Heme + 0.00309647 Mn2+ + 0.50987 Glycine + 0.00309647 Zn2+ + 0.427934 L-Alanine + 0.135407 GTP + 0.285438 L-Lysine + 0.200831 L-Aspartate + 0.00309647 GSH + 0.00309647 Sulfate + 0.246697 L-Arginine + 0.0841036 CTP + 0.219088 L-Glutamine + 0.179456 L-Serine + 0.00309647 TPP + 0.00309647 Cu2+ + 0.127801 L-Methionine + 0.0908319 UTP + 0.00309647 Ca2+ + 0.0472019 L-Tryptophan + 0.154519 L-Phenylalanine + 0.120677 L-Tyrosine + 0.0761465 L-Cysteine + 0.00309647 Tetrahydrofolate + 0.00309647 Cl- + 0.375389 L-Leucine + 0.0104436 dATP + 0.00309647 Putrescine + 0.0792636 L-Histidine + 0.184355 L-Proline + 0.200831 L-Asparagine + 0.00309647 Co2+ + 0.352233 L-Valine + 0.211073 L-Threonine + 0.00309647 Calomide + 0.00309647 10-Formyltetrahydrofolate + 0.00309647 K+ + 0.00309647 Riboflavin + 0.021592 dGTP + 0.00309647 Mg + 0.00309647 Spermidine + 0.241799 L-Isoleucine + 0.00309647 5-Methyltetrahydrofolate + 0.021592 dCTP + 0.0104436 TTP + 0.00309647 Siroheme + 0.0250106 Bactoprenyl diphosphate + 0.00309647 Fe2+ + 0.00309647 fe3 + 0.00309647 ACP + 0.00309647 2-Demethylmenaquinone 8 + 0.0250106 core oligosaccharide lipid A + 0.00309647 Menaquinone 8 + 0.010648 phosphatidylethanolamine dioctadecanoyl + 0.010648 Phosphatidylglycerol dioctadecanoyl + 0.00309647 Ubiquinone-8 + 0.0250106 Peptidoglycan polymer (n subunits) + 0.010648 Diisoheptadecanoylphosphatidylethanolamine + 0.010648 Dianteisoheptadecanoylphosphatidylethanolamine + 0.010648 Diisoheptadecanoylphosphatidylglycerol + 0.010648 Dianteisoheptadecanoylphosphatidylglycerol + 0.010648 Stearoylcardiolipin (B. subtilis) + 0.010648 Isoheptadecanoylcardiolipin (B. subtilis) + 0.010648 Anteisoheptadecanoylcardiolipin (B. subtilis) + Protein biosynthesis + DNA replication + RNA transcription => 40 ADP + 39.9969 Phosphate + 0.484589 PPi + 40 H+ + 0.00309647 Dimethylbenzimidazole + 0.00309647 Cobinamide + Biomass + 0.00309647 apo-ACP + 0.0250106 Peptidoglycan polymer (n-1 subunits) | cytosol | - | - | -
Peptidoglycan subunit synthesis | Undecaprenyl-diphospho-N-acetylmuramoyl--N-acetylglucosamine-L-ala-D-glu-meso-2-6-diaminopimeloyl-D-ala-D-ala + Peptidoglycan polymer (n-1 subunits) <=> Bactoprenyl diphosphate + Peptidoglycan polymer (n subunits) | cytosol | - | QR90_RS02880 and QR90_RS02875 and QR90_RS11100 | -
anteisoheptadecanoyl-CDPdiacylglycerol-serine O-phosphatidyltransferase | L-Serine + CDP-1,2-dianteisoheptadecanoylglycerol => CMP + 2 H+ + Dianteisoheptadecanoylphosphatidylserine | cytosol | 2.7.8.8 | - | -
anteisoheptadecanoyl-phosphatidylserine decarboxylase | 2 H+ + Dianteisoheptadecanoylphosphatidylserine <=> CO2 + Dianteisoheptadecanoylphosphatidylethanolamine | cytosol | 4.1.1.65 | QR90_RS01265 | -
anteisoheptadecanoyl-glycerol-3-phosphate O-acyltransferase | Glycerol-3-phosphate + fa12coa => CoA + 1-anteisoheptadecanoyl-sn-glycerol 3-phosphate | cytosol | 2.3.1.15 | QR90_RS05835 and QR90_RS00290 | -
12-methyl-tetra-decanoyl-ACP:[acyl-carrier-protein] transferase | CoA + 2 H+ + 12-methyl-tetra-decanoyl-ACP <=> fa4coa + ACP | cytosol | 2.3.1.0 | QR90_RS13940 | -
anteisopentadecanoyl-glycerol-3-phosphate O-acyltransferase | Glycerol-3-phosphate + fa4coa => CoA + 1-anteisopentadecanoyl-sn-glycerol 3-phosphate | cytosol | 2.3.1.15 | QR90_RS05835 and QR90_RS00290 | -
anteisopentadecanoyl-1-acylglycerol-3-phosphate O-acyltransferase | fa4coa + 1-anteisopentadecanoyl-sn-glycerol 3-phosphate => CoA + H+ + 1,2-dianteisopentadecanoyl-sn-glycerol 3-phosphate | cytosol | 2.3.1.51 | QR90_RS06970 and QR90_RS02400 | -
anteisopentadecanoyl-phosphatidate cytidylyltransferase | CTP + 1,2-dianteisopentadecanoyl-sn-glycerol 3-phosphate <=> PPi + H+ + CDP-1,2-dianteisopentadecanoylglycerol | cytosol | 2.7.7.41 | QR90_RS09185 | -
anteisopentadecanoyl-Diacylglycerol kinase | ATP + 1,2-Dianteisopentadecanoyl-sn-glycerol <=> ADP + 1,2-dianteisopentadecanoyl-sn-glycerol 3-phosphate | cytosol | 2.7.1.107 | QR90_RS15485 | -
12-methyl-tridecanoyl-ACP:[acyl-carrier-protein] transferase | CoA + 2 H+ + 12-methyl-tridecanoyl-ACP <=> fa1coa + ACP | cytosol | 2.3.1.0 | QR90_RS13940 | -
isotetradecanoyl-1-acylglycerol-3-phosphate O-acyltransferase | fa1coa + 1-isotetradecanoyl-sn-glycerol 3-phosphate => CoA + H+ + 1,2-diisotetradecanoyl-sn-glycerol 3-phosphate | cytosol | 2.3.1.51 | QR90_RS06970 and QR90_RS02400 | -
isotetradecanoyl-phosphatidate cytidylyltransferase | CTP + 1,2-diisotetradecanoyl-sn-glycerol 3-phosphate <=> PPi + H+ + CDP-1,2-diisotetradecanoylglycerol | cytosol | 2.7.7.41 | QR90_RS09185 | -
isotetradecanoyl-Diacylglycerol kinase | ATP + 1,2-Diisotetradecanoyl-sn-glycerol <=> ADP + 1,2-diisotetradecanoyl-sn-glycerol 3-phosphate | cytosol | 2.7.1.107 | QR90_RS15485 | -
isotetradecanoyl-glycerol-3-phosphate O-acyltransferase | Glycerol-3-phosphate + fa1coa => CoA + 1-isotetradecanoyl-sn-glycerol 3-phosphate | cytosol | 2.3.1.15 | QR90_RS05835 and QR90_RS00290 | -
15-methyl-hexa-decanoyl-ACP:[acyl-carrier-protein] transferase | CoA + 2 H+ + 15-methyl-hexa-decanoyl-ACP <=> fa11coa + ACP | cytosol | 2.3.1.0 | QR90_RS13940 | -
isoheptadecanoyl-glycerol-3-phosphate O-acyltransferase | Glycerol-3-phosphate + fa11coa => CoA + 1-isoheptadecanoyl-sn-glycerol 3-phosphate | cytosol | 2.3.1.15 | QR90_RS05835 and QR90_RS00290 | -
isoheptadecanoyl-1-acylglycerol-3-phosphate O-acyltransferase | fa11coa + 1-isoheptadecanoyl-sn-glycerol 3-phosphate => CoA + H+ + 1,2-diisoheptadecanoyl-sn-glycerol 3-phosphate | cytosol | 2.3.1.51 | QR90_RS06970 and QR90_RS02400 | -
isoheptadecanoyl-Diacylglycerol kinase | ATP + 1,2-Diisoheptadecanoyl-sn-glycerol <=> ADP + 1,2-diisoheptadecanoyl-sn-glycerol 3-phosphate | cytosol | 2.7.1.107 | QR90_RS15485 | -
isoheptadecanoyl-phosphatidate cytidylyltransferase | CTP + 1,2-diisoheptadecanoyl-sn-glycerol 3-phosphate <=> PPi + H+ + CDP-1,2-diisoheptadecanoylglycerol | cytosol | 2.7.7.41 | QR90_RS09185 | -
isoheptadecanoyl-CDPdiacylglycerol-serine O-phosphatidyltransferase | L-Serine + CDP-1,2-diisoheptadecanoylglycerol => CMP + 2 H+ + Diisoheptadecanoylphosphatidylserine | cytosol | 2.7.8.8 | - | -
isoheptadecanoyl-phosphatidylserine decarboxylase | 2 H+ + Diisoheptadecanoylphosphatidylserine <=> CO2 + Diisoheptadecanoylphosphatidylethanolamine | cytosol | 4.1.1.65 | QR90_RS01265 | -
isoheptadecanoyl-CDPdiacylglycerol:sn-glycerol-3-phosphate 3-phosphatidyltransferase | Glycerol-3-phosphate + CDP-1,2-diisoheptadecanoylglycerol => CMP + Diisoheptadecanoylphosphatidylglycerophosphate | cytosol | 2.7.8.5 | - | -
isoheptadecanoyl-Phosphatidylglycerophosphate phosphohydrolase | H2O + Diisoheptadecanoylphosphatidylglycerophosphate => Phosphate + H+ + Diisoheptadecanoylphosphatidylglycerol | cytosol | 3.1.3.27 | - | -
isoheptadecanoyl-cardiolipin synthase | 2 Diisoheptadecanoylphosphatidylglycerol => Glycerol + Isoheptadecanoylcardiolipin (B. subtilis) | cytosol | - | - | -
3-methylbutanoyl-CoA:[acyl-carrier-protein] transferase | Isovaleryl-CoA + ACP <=> CoA + H+ + isovaleryl-ACP | cytosol | 2.3.1.0 | QR90_RS13940 | -
3-methylbutanoyl-ACP:malonyl-[acyl-carrier-protein] C-acyltransferase (decarboxylating) | Malonyl-acyl-carrierprotein- + isovaleryl-ACP => CO2 + ACP + 5-methyl-3-oxo-hexanoyl-ACP | cytosol | 2.3.1.0 | QR90_RS13935 and QR90_RS13965 | -
[Acyl-carrier-protein] acetyltransferase | Lauroyl-CoA + ACP => CoA + Dodecanoyl-ACP | cytosol | - | - | -
5-methyl-3-oxo-hexanoyl-ACP:NADP+ oxidoreductase | NADPH + H+ + 5-methyl-3-oxo-hexanoyl-ACP <=> NADP + 5-methyl-3-hydroxy-hexanoyl-ACP | cytosol | 1.1.1.0 | QR90_RS12335 and QR90_RS05860 and QR90_RS16030 and QR90_RS15915 and QR90_RS06115 and QR90_RS08210 and QR90_RS13955 and QR90_RS14780 | -
5-methyl-3-hydroxy-hexanoyl-ACP hydro-lyase | 5-methyl-3-hydroxy-hexanoyl-ACP => H2O + 5-methyl-trans-hex-2-enoyl-ACP | cytosol | 4.2.1.0 | - | -
5-methyl-trans-hex-2-enoyl-ACP:NAD+ oxidoreductase (A-specific) | NADH + H+ + 5-methyl-trans-hex-2-enoyl-ACP => NAD + 5-methyl-hexanoyl-ACP | cytosol | 1.3.1.0 | QR90_RS14665 | -
5-methyl-hexanoyl-ACP:malonyl-[acyl-carrier-protein] C-acyltransferase (decarboxylating) | Malonyl-acyl-carrierprotein- + 5-methyl-hexanoyl-ACP => CO2 + ACP + 7-methyl-3-oxo-octanoyl-ACP | cytosol | 2.3.1.0 | QR90_RS13935 and QR90_RS13965 | -
7-methyl-3-oxo-octanoyl-ACP:NADP+ oxidoreductase | NADPH + H+ + 7-methyl-3-oxo-octanoyl-ACP <=> NADP + 7-methyl-3-hydroxy-octanoyl-ACP | cytosol | 1.1.1.0 | QR90_RS12335 and QR90_RS05860 and QR90_RS16030 and QR90_RS15915 and QR90_RS08210 and QR90_RS06115 and QR90_RS13955 and QR90_RS14780 | -
7-methyl-3-hydroxy-octanoyl-ACP hydro-lyase | 7-methyl-3-hydroxy-octanoyl-ACP => H2O + 7-methyl-trans-oct-2-enoyl-ACP | cytosol | 4.2.1.0 | - | -
7-methyl-trans-oct-2-enoyl-ACP:NAD+ oxidoreductase (A-specific) | NADH + H+ + 7-methyl-trans-oct-2-enoyl-ACP => NAD + 7-methyl-octanoyl-ACP | cytosol | 1.3.1.0 | QR90_RS14665 | -
7-methyl-octanoyl-ACP:malonyl-[acyl-carrier-protein] C-acyltransferase (decarboxylating) | Malonyl-acyl-carrierprotein- + 7-methyl-octanoyl-ACP => CO2 + ACP + 9-methyl-3-oxo-decanoyl-ACP | cytosol | 2.3.1.0 | QR90_RS13935 and QR90_RS13965 | -
9-methyl-3-oxo-decanoyl-ACP:NADP+ oxidoreductase | NADPH + H+ + 9-methyl-3-oxo-decanoyl-ACP <=> NADP + 9-methyl-3-hydroxy-decanoyl-ACP | cytosol | 1.1.1.0 | QR90_RS12335 and QR90_RS05860 and QR90_RS16030 and QR90_RS15915 and QR90_RS08210 and QR90_RS06115 and QR90_RS13955 and QR90_RS14780 | -
9-methyl-3-hydroxy-decanoyl-ACP hydro-lyase | 9-methyl-3-hydroxy-decanoyl-ACP => H2O + 9-methyl-trans-dec-2-enoyl-ACP | cytosol | 4.2.1.0 | - | -
9-methyl-trans-dec-2-enoyl-ACP:NAD+ oxidoreductase (A-specific) | NADH + H+ + 9-methyl-trans-dec-2-enoyl-ACP => NAD + 9-methyl-decanoyl-ACP | cytosol | 1.3.1.0 | QR90_RS14665 | -
9-methyl-decanoyl-ACP:malonyl-[acyl-carrier-protein] C-acyltransferase (decarboxylating) | Malonyl-acyl-carrierprotein- + 9-methyl-decanoyl-ACP => CO2 + ACP + 11-methyl-3-oxo-dodecanoyl-ACP | cytosol | 2.3.1.0 | QR90_RS13935 and QR90_RS13965 | -
11-methyl-3-oxo-dodecanoyl-ACP:NADP+ oxidoreductase | NADPH + H+ + 11-methyl-3-oxo-dodecanoyl-ACP <=> NADP + 11-methyl-3-hydroxy-dodecanoyl-ACP | cytosol | 1.1.1.0 | QR90_RS12335 and QR90_RS05860 and QR90_RS16030 and QR90_RS15915 and QR90_RS08210 and QR90_RS06115 and QR90_RS13955 and QR90_RS14780 | -
11-methyl-3-hydroxy-dodecanoyl-ACP hydro-lyase | 11-methyl-3-hydroxy-dodecanoyl-ACP => H2O + 11-methyl-trans-dodec-2-enoyl-ACP | cytosol | 4.2.1.0 | - | -
11-methyl-trans-dodec-2-enoyl-ACP:NAD+ oxidoreductase (A-specific) | NADH + H+ + 11-methyl-trans-dodec-2-enoyl-ACP => NAD + 11-methyl-dodecanoyl-ACP | cytosol | 1.3.1.0 | QR90_RS14665 | -
11-methyl-dodecanoyl-ACP:malonyl-[acyl-carrier-protein] C-acyltransferase (decarboxylating) | Malonyl-acyl-carrierprotein- + 11-methyl-dodecanoyl-ACP => CO2 + ACP + 13-methyl-3-oxo-tetra-decanoyl-ACP | cytosol | 2.3.1.0 | QR90_RS13935 and QR90_RS13965 | -
13-methyl-3-oxo-tetra-decanoyl-ACP:NADP+ oxidoreductase | NADPH + H+ + 13-methyl-3-oxo-tetra-decanoyl-ACP <=> NADP + 13-methyl-3-hydroxy-tetra-decanoyl-ACP | cytosol | 1.1.1.0 | QR90_RS12335 and QR90_RS05860 and QR90_RS16030 and QR90_RS15915 and QR90_RS08210 and QR90_RS06115 and QR90_RS13955 and QR90_RS14780 | -
13-methyl-3-hydroxy-tetra-decanoyl-ACP hydro-lyase | 13-methyl-3-hydroxy-tetra-decanoyl-ACP => H2O + 13-methyl-trans-tetra-dec-2-enoyl-ACP | cytosol | 4.2.1.0 | - | -
13-methyl-trans-tetra-dec-2-enoyl-ACP:NAD+ oxidoreductase (A-specific) | NADH + H+ + 13-methyl-trans-tetra-dec-2-enoyl-ACP => NAD + 13-methyl-tetra-decanoyl-ACP | cytosol | 1.3.1.0 | QR90_RS14665 | -
13-methyl-tetra-decanoyl-ACP:malonyl-[acyl-carrier-protein] C-acyltransferase (decarboxylating) | Malonyl-acyl-carrierprotein- + 13-methyl-tetra-decanoyl-ACP => CO2 + ACP + 15-methyl-3-oxo-hexa-decanoyl-ACP | cytosol | 2.3.1.0 | QR90_RS13935 and QR90_RS13965 | -
15-methyl-3-oxo-hexa-decanoyl-ACP:NADP+ oxidoreductase | NADPH + H+ + 15-methyl-3-oxo-hexa-decanoyl-ACP <=> NADP + 15-methyl-3-hydroxy-hexa-decanoyl-ACP | cytosol | 1.1.1.0 | QR90_RS12335 and QR90_RS05860 and QR90_RS16030 and QR90_RS15915 and QR90_RS06115 and QR90_RS08210 and QR90_RS13955 and QR90_RS14780 | -
15-methyl-3-hydroxy-hexa-decanoyl-ACP hydro-lyase | 15-methyl-3-hydroxy-hexa-decanoyl-ACP => H2O + 15-methyl-trans-hexa-dec-2-enoyl-ACP | cytosol | 4.2.1.0 | - | -
15-methyl-trans-hexa-dec-2-enoyl-ACP:NAD+ oxidoreductase (A-specific) | NADH + H+ + 15-methyl-trans-hexa-dec-2-enoyl-ACP => NAD + 15-methyl-hexa-decanoyl-ACP | cytosol | 1.3.1.0 | QR90_RS14665 | -
4-methyl-3-oxo-pentanoyl-ACP:NADP+ oxidoreductase | NADPH + H+ + 4-methyl-3-oxo-pentanoyl-ACP <=> NADP + 4-methyl-3-hydroxy-pentanoyl-ACP | cytosol | 1.1.1.0 | QR90_RS12335 and QR90_RS05860 and QR90_RS16030 and QR90_RS15915 and QR90_RS08210 and QR90_RS06115 and QR90_RS13955 and QR90_RS14780 | -
4-methyl-3-oxo-hexanoyl-ACP:NADP+ oxidoreductase | NADPH + H+ + 4-methyl-3-oxo-hexanoyl-ACP <=> NADP + 4-methyl-3-hydroxy-hexanoyl-ACP | cytosol | 1.1.1.0 | QR90_RS12335 and QR90_RS05860 and QR90_RS16030 and QR90_RS15915 and QR90_RS06115 and QR90_RS08210 and QR90_RS13955 and QR90_RS14780 | -
4-methyl-3-hydroxy-hexanoyl-ACP hydro-lyase | 4-methyl-3-hydroxy-hexanoyl-ACP => H2O + 4-methyl-trans-hex-2-enoyl-ACP | cytosol | 4.2.1.0 | - | -
4-methyl-trans-hex-2-enoyl-ACP:NAD+ oxidoreductase (A-specific) | NADH + H+ + 4-methyl-trans-hex-2-enoyl-ACP => NAD + 4-methyl-hexanoyl-ACP | cytosol | 1.3.1.0 | QR90_RS14665 | -
4-methyl-hexanoyl-ACP:malonyl-[acyl-carrier-protein] C-acyltransferase (decarboxylating) | Malonyl-acyl-carrierprotein- + 4-methyl-hexanoyl-ACP => CO2 + ACP + 6-methyl-3-oxo-octanoyl-ACP | cytosol | 2.3.1.0 | QR90_RS13935 and QR90_RS13965 | -
6-methyl-3-oxo-octanoyl-ACP:NADP+ oxidoreductase | NADPH + H+ + 6-methyl-3-oxo-octanoyl-ACP <=> NADP + 6-methyl-3-hydroxy-octanoyl-ACP | cytosol | 1.1.1.0 | QR90_RS12335 and QR90_RS05860 and QR90_RS16030 and QR90_RS15915 and QR90_RS08210 and QR90_RS06115 and QR90_RS13955 and QR90_RS14780 | -
6-methyl-3-hydroxy-octanoyl-ACP hydro-lyase | 6-methyl-3-hydroxy-octanoyl-ACP => H2O + 6-methyl-trans-oct-2-enoyl-ACP | cytosol | 4.2.1.0 | - | -
6-methyl-trans-oct-2-enoyl-ACP:NAD+ oxidoreductase (A-specific) | NADH + H+ + 6-methyl-trans-oct-2-enoyl-ACP => NAD + 6-methyl-octanoyl-ACP | cytosol | 1.3.1.0 | QR90_RS14665 | -
6-methyl-octanoyl-ACP:malonyl-[acyl-carrier-protein] C-acyltransferase (decarboxylating) | Malonyl-acyl-carrierprotein- + 6-methyl-octanoyl-ACP => CO2 + ACP + 8-methyl-3-oxo-decanoyl-ACP | cytosol | 2.3.1.0 | QR90_RS13935 and QR90_RS13965 | -
8-methyl-3-oxo-decanoyl-ACP:NADP+ oxidoreductase | NADPH + H+ + 8-methyl-3-oxo-decanoyl-ACP <=> NADP + 8-methyl-3-hydroxy-decanoyl-ACP | cytosol | 1.1.1.0 | QR90_RS12335 and QR90_RS05860 and QR90_RS16030 and QR90_RS15915 and QR90_RS08210 and QR90_RS06115 and QR90_RS13955 and QR90_RS14780 | -
8-methyl-3-hydroxy-decanoyl-ACP hydro-lyase | 8-methyl-3-hydroxy-decanoyl-ACP => H2O + 8-methyl-trans-dec-2-enoyl-ACP | cytosol | 4.2.1.0 | - | -
8-methyl-trans-dec-2-enoyl-ACP:NAD+ oxidoreductase (A-specific) | NADH + H+ + 8-methyl-trans-dec-2-enoyl-ACP => NAD + 8-methyl-decanoyl-ACP | cytosol | 1.3.1.0 | QR90_RS14665 | -
8-methyl-decanoyl-ACP:malonyl-[acyl-carrier-protein] C-acyltransferase (decarboxylating) | Malonyl-acyl-carrierprotein- + 8-methyl-decanoyl-ACP => CO2 + ACP + 10-methyl-3-oxo-dodecanoyl-ACP | cytosol | 2.3.1.0 | QR90_RS13935 and QR90_RS13965 | -
10-methyl-3-oxo-dodecanoyl-ACP:NADP+ oxidoreductase | NADPH + H+ + 10-methyl-3-oxo-dodecanoyl-ACP <=> NADP + 10-methyl-3-hydroxy-dodecanoyl-ACP | cytosol | 1.1.1.0 | QR90_RS12335 and QR90_RS05860 and QR90_RS16030 and QR90_RS15915 and QR90_RS06115 and QR90_RS08210 and QR90_RS13955 and QR90_RS14780 | -
10-methyl-3-hydroxy-dodecanoyl-ACP hydro-lyase | 10-methyl-3-hydroxy-dodecanoyl-ACP => H2O + 10-methyl-trans-dodec-2-enoyl-ACP | cytosol | 4.2.1.0 | - | -
10-methyl-trans-dodec-2-enoyl-ACP:NAD+ oxidoreductase (A-specific) | NADH + H+ + 10-methyl-trans-dodec-2-enoyl-ACP => NAD + 10-methyl-dodecanoyl-ACP | cytosol | 1.3.1.0 | QR90_RS14665 | -
10-methyl-dodecanoyl-ACP:malonyl-[acyl-carrier-protein] C-acyltransferase (decarboxylating) | Malonyl-acyl-carrierprotein- + 10-methyl-dodecanoyl-ACP => CO2 + ACP + 12-methyl-3-oxo-tetra-decanoyl-ACP | cytosol | 2.3.1.0 | QR90_RS13935 and QR90_RS13965 | -
12-methyl-3-oxo-tetra-decanoyl-ACP:NADP+ oxidoreductase | NADPH + H+ + 12-methyl-3-oxo-tetra-decanoyl-ACP <=> NADP + 12-methyl-3-hydroxy-tetra-decanoyl-ACP | cytosol | 1.1.1.0 | QR90_RS12335 and QR90_RS05860 and QR90_RS16030 and QR90_RS15915 and QR90_RS08210 and QR90_RS06115 and QR90_RS13955 and QR90_RS14780 | -
12-methyl-3-hydroxy-tetra-decanoyl-ACP hydro-lyase | 12-methyl-3-hydroxy-tetra-decanoyl-ACP => H2O + 12-methyl-trans-tetra-dec-2-enoyl-ACP | cytosol | 4.2.1.0 | - | -